# Thiamine metabolism - Methylobacterium sp. XJLW
KEGG pathway metx00730
Organism: Methylobacterium sp. XJLW (Prokaryotes > Bacteria > Alphaproteobacteria > Methylobacterium)
Projected from a reference pathway through KEGG orthologs, so not all of it need apply to this organism.
Only part of this genome's gene assignments is listed here.
Class: Metabolism > Metabolism of cofactors and vitamins

Reactions:
1-Deoxy-D-xylulose 5-phosphate + Iminoglycine + Thiocarboxy-[sulfur-carrier protein] => 2-[(2R,5Z)-2-Carboxy-4-methylthiazol-5(2H)-ylidene]ethyl phosphate. 1-Deoxy-D-xylulose 5-phosphate + Iminoglycine + Thiocarboxy-[sulfur-carrier protein] <=> 2-[(2R,5Z)-2-Carboxy-4-methylthiazol-5(2H)-ylidene]ethyl phosphate + Sulfur-carrier protein + 2 H2O (R10247, EC 2.8.1.10). Catalysed by thiazole synthase: thiG (A3862_28035).
Aminoimidazole ribotide => 4-Amino-2-methyl-5-(phosphooxymethyl)pyrimidine. Aminoimidazole ribotide + S-Adenosyl-L-methionine <=> 4-Amino-2-methyl-5-(phosphooxymethyl)pyrimidine + 5'-Deoxyadenosine + L-Methionine + Formate + CO (R03472, EC 4.1.99.17). Catalysed by phosphomethylpyrimidine synthase: A3862_15955.
Thiamin diphosphate => Thiamin triphosphate. Thiamin diphosphate + ADP <=> Thiamin triphosphate + AMP (R11319, EC 2.7.4.3). Catalysed by adenylate kinase: A3862_19810.
Thiamine => 4-Amino-5-hydroxymethyl-2-methylpyrimidine + 5-(2-Hydroxyethyl)-4-methylthiazole. Thiamine + H2O <=> 4-Amino-5-hydroxymethyl-2-methylpyrimidine + 5-(2-Hydroxyethyl)-4-methylthiazole + H+ (R02133, EC 3.5.99.2). Catalysed by thiaminase (transcriptional activator TenA): A3862_14485.
4-Amino-5-aminomethyl-2-methylpyrimidine => 4-Amino-5-hydroxymethyl-2-methylpyrimidine. 4-Amino-5-aminomethyl-2-methylpyrimidine + H2O <=> 4-Amino-5-hydroxymethyl-2-methylpyrimidine + Ammonia (R09993, EC 3.5.99.2). Catalysed by thiaminase (transcriptional activator TenA): A3862_14485.
